# Degradation of flavonoids - Bifidobacterium longum NCC2705
KEGG pathway blo00946
Organism: Bifidobacterium longum NCC2705 (Prokaryotes > Bacteria > Actinomycetota > Bifidobacterium)
Projected from a reference pathway through KEGG orthologs, so not all of it need apply to this organism.
Class: Metabolism > Biosynthesis of other secondary metabolites

Flavonoids are polyphenolic compounds with the C6-C3-C6 skeleton structure. Natural flavonoids, including their O-glycoside and C-glycoside forms, are synthesized as plant secondary metabolites and thus ubiquitously found in foods of plant origin. Because of the potential health benefits of dietary flavonoids, there has been much interest in characterizing the involvement of gut microbiome and identifying key metabolites and their interactions. For example, equol metabolized from soy products is known to have estrogenic activity.

## Reactions
  Daidzin => Daidzein. Daidzin + H2O <=> Daidzein + beta-D-Glucose (R13051, EC 3.2.1.21). Catalysed by beta-glucosidase: bglX (BL1757).
  Genistin => Genistein. Genistin + H2O <=> Genistein + beta-D-Glucose (R13052, EC 3.2.1.21). Catalysed by beta-glucosidase: bglX.
  Isoquercitrin => Quercetin. Isoquercitrin + H2O <=> Quercetin + beta-D-Glucose (R13065, EC 3.2.1.21). Catalysed by beta-glucosidase: bglX.
  Naringenin 7-O-beta-D-glucoside => Naringenin. Naringenin 7-O-beta-D-glucoside + H2O <=> Naringenin + beta-D-Glucose (R13081, EC 3.2.1.21). Catalysed by beta-glucosidase: bglX.
